1338 (emmaatlls/git_repository_emma): Reactions with no subsystem
Organism: an organism or community that the file does not name
257 reactions and 13 genes.

- NADH + Phenylacetaldehyde <-> NAD+ + Phenylethyl alcohol in the cytosol. Aryl alcohol dehydrogenase, encoded by JHFHOD_03794.
- 3'-Phosphoadenylylselenate + Reduced thioredoxin -> 2 H+ + Adenosine 3',5'-bisphosphate + Selenite + Oxidized thioredoxin in the cytosol. Phosphoadenylyl selenate reductase  thioredoxin, encoded by JHFHOD_00180 or JHFHOD_01921.
- Chorismate + Ammonia -> Anthranilate + H2O + Pyruvate in the cytosol. Anthranilate synthase (NH3), encoded by JHFHOD_01931.
- 2 H+ + Pyruvate + Thiamine diphosphate -> 2-(alpha-Hydroxyethyl)thiamine diphosphate + CO2 in the cytosol. Pyruvate acetaldehydetransferase (decarboxylating), encoded by JHFHOD_01837 and JHFHOD_01838.
- 2-(alpha-Hydroxyethyl)thiamine diphosphate + 2-Oxobutanoate -> (S)-2-Aceto-2-hydroxybutanoate + H+ + Thiamine diphosphate in the cytosol. 2-aceto-2-hydroxybutanoate synthase, encoded by JHFHOD_01837 and JHFHOD_01838.
- 0.000223 10-Formyltetrahydrofolate [cytosol] + 0.513689 L-Alanine [cytosol] + 0.000223 S-Adenosyl-L-methionine [cytosol] + 0.295792 L-Arginine [cytosol] + 0.241055 L-Asparagine [cytosol] + 0.241055 L-Aspartate [cytosol] + 54.1248 ATP [cytosol] + 0.005205 Calcium [cytosol] + 0.005205 Chloride [cytosol] + 0.000576 CoA [cytosol] + 0.0001 Co2+ [cytosol] + 0.133508 CTP [cytosol] + 0.000709 Copper [cytosol] + 0.09158 L-Cysteine [cytosol] + 0.026166 DATP [cytosol] + 0.027017 DCTP [cytosol] + 0.027017 DGTP [cytosol] + 0.026166 DTTP [cytosol] + 0.000223 FAD [cytosol] + 0.006715 Fe2+ [cytosol] + 0.007808 Iron (Fe3+) [cytosol] + 0.26316 L-Glutamine [cytosol] + 0.26316 L-Glutamate [cytosol] + 0.612638 Glycine [cytosol] + 0.215096 GTP [cytosol] + 48.6015 H2O [cytosol] + 0.094738 L-Histidine [cytosol] + 0.290529 L-Isoleucine [cytosol] + 0.195193 Potassium [cytosol] + 0.019456 KDO(2)-lipid IV(A) [periplasm] + 0.450531 L-Leucine [cytosol] + 0.343161 L-Lysine [cytosol] + 0.153686 L-Methionine [cytosol] + 0.008675 Magnesium [cytosol] + 0.000223 5,10-Methylenetetrahydrofolate [cytosol] + 0.000691 Manganese [cytosol] + 0.0001 Menaquinol 8 [cytosol] + 0.013894 Two disacharide linked murein units, pentapeptide crosslinked tetrapeptide (A2pm->D-ala) (middle of chain) [periplasm] + 0.001831 NAD+ [cytosol] + 0.000447 NADP+ [cytosol] + 0.017868 Phosphatidylethanolamine (dihexadecanoyl, n-C16:0) [cytosol] + 0.045946 Phosphatidylethanolamine (dihexadecanoyl, n-C16:0) [periplasm] + 0.054154 Phosphatidylethanolamine (dihexadec-9enoyl, n-C16:1) [cytosol] + 0.02106 Phosphatidylethanolamine (dihexadec-9enoyl, n-C16:1) [periplasm] + 0.185265 L-Phenylalanine [cytosol] + 0.000223 Protoheme [cytosol] + 0.221055 L-Proline [cytosol] + 0.000223 Pyridoxal 5'-phosphate [cytosol] + 0.000223 Riboflavin C17H20N4O6 [cytosol] + 0.215792 L-Serine [cytosol] + 0.000223 Siroheme [cytosol] + 0.004338 Sulfate [cytosol] + 0.000223 5,6,7,8-Tetrahydrofolate [cytosol] + 0.000223 Thiamine diphosphate [cytosol] + 0.253687 L-Threonine [cytosol] + 0.056843 L-Tryptophan [cytosol] + 0.137896 L-Tyrosine [cytosol] + 0.144104 UTP [cytosol] + 0.423162 L-Valine [cytosol] + 0.000341 Zinc [cytosol] -> 53.95 ADP [cytosol] + 53.95 H+ [cytosol] + 53.9457 Phosphate [cytosol] + 0.773903 Diphosphate [cytosol]. Biomass reaction, no gene assigned.
- 2-(alpha-Hydroxyethyl)thiamine diphosphate + Pyruvate -> (S)-2-Acetolactate + H+ + Thiamine diphosphate in the cytosol. Acetolactate synthase, encoded by JHFHOD_01837 and JHFHOD_01838.
- ATP + Ammonia + UTP -> ADP + CTP + H+ + Phosphate in the cytosol. CTP synthase (NH3), encoded by JHFHOD_04358.
- 1,4-Dihydroxy-2-naphthoate + NAD+ + All-trans-Octaprenyl diphosphate -> 2-Demethylmenaquinone 8 + CO2 + NADH + Diphosphate in the cytosol. 1 4 dihydroxy 2 naphthoate octaprenyltransferase, no gene assigned.
- ATP + L-Glutamate + Ammonia -> ADP + L-Glutamine + Phosphate in the cytosol. Glutamine synthetase, encoded by JHFHOD_02086.
- Glutaredoxin (oxidized) + 2 Reduced glutathione -> Glutaredoxin (reduced) + Oxidized glutathione in the cytosol. Glutaredoxin reductase (EC 1.8.4.2), no gene assigned.
- 2-Hydroxyphenylacetate + H+ + NADH + O2 -> H2O + Homogentisate + NAD+ in the cytosol. 2--hydroxyphenylacetate hydroxylase, no gene assigned.
- 2-C-methyl-D-erythritol 2,4-cyclodiphosphate + 2 Reduced ferredoxin + H+ -> 2 Oxidized ferredoxin + 1-hydroxy-2-methyl-2-(E)-butenyl 4-diphosphate + H2O in the cytosol. 2C-methyl-D-erythritol 2,4 cyclodiphosphate dehydratase (FRDX), no gene assigned.
- H+ + NADH + O2 -> Hydrogen peroxide + NAD+ in the cytosol. NADH oxidase (EC 1.6.3.1, 1.6.3.3), encoded by JHFHOD_04321.
- ATP + CoA + Phenylacetic acid -> AMP + Phenylacetyl-CoA + Diphosphate in the cytosol. Phenylacetate---CoA ligase, no gene assigned.
- C'-(3-Indolyl)-glycerol 3-phosphate -> Glyceraldehyde 3-phosphate + Indole in the cytosol. Tryptophan synthase, encoded by JHFHOD_01927.
- Indole + L-Serine <-> H2O + L-Tryptophan in the cytosol. Tryptophan synthase, encoded by JHFHOD_01927.
- H2O + Urea -> CO2 + 2 Ammonia in the cytosol. Urease, encoded by JHFHOD_02273 and JHFHOD_02275 and JHFHOD_02276.
- 1,4-alpha-D-glucan <-> in the extracellular space. 1,4-alpha-D-glucan exchange (EC 2.4.1.161), no gene assigned.
- 1,5-Diaminopentane <-> in the extracellular space. 1,5-Diaminopentane exchange, no gene assigned.
- 2-3-dihydroxybenzoylserine trimer <-> in the extracellular space. 2-3-dihydroxybenzoylserine trimer Exchange, no gene assigned.
- 2,5-diketo-D-gluconate <-> in the extracellular space. 2 5 diketo D gluconate exchange, no gene assigned.
- N 2 methyl 3 5 dinitrophenyl 4 methyl 3 5 dinitroaniline <-> in the extracellular space. N  2 methyl 3 5 dinitrophenyl  4 methyl 3 5 dinitroaniline exchange, no gene assigned.
- 2 methyl butanoic acid <-> in the extracellular space. 2 methyl butanoic acid exchange, no gene assigned.
- 2-Oxobutanoate <-> in the extracellular space. 2-Oxobutanoate exchange, no gene assigned.
- 2-Phosphoglycolate <-> in the extracellular space. 2 Phosphoglycolate exchange, no gene assigned.
- N N bis 3 5 dinitrotolyl amine <-> in the extracellular space. N N bis 3 5 dinitrotolyl  amine exchange, no gene assigned.
- 3-Methylbutanoic acid <-> in the extracellular space. 3-Methylbutanoic acid exchange, no gene assigned.
- 4-Aminobutanal <-> in the extracellular space. Exchange of 4-ammoniobutanal, no gene assigned.
- 4-Hydroxy-benzyl alcohol <-> in the extracellular space. 4-Hydroxy-benzyl alcohol exchange, no gene assigned.
- 4-Hydroxybenzaldehyde <-> in the extracellular space. 4-Hydroxybenzaldehyde exchange, no gene assigned.
- 4-Hydroxybenzoate <-> in the extracellular space. EX 4hbz LPAREN e RPAREN, no gene assigned.
- Trans 4 Hydroxy L proline <-> in the extracellular space. Exchange reaction for hydroxy proline, no gene assigned.
- 5-Dehydro-D-gluconate <-> in the extracellular space. 5-Dehydro-D-gluconate exchange, no gene assigned.
- 5'-deoxyribose <-> in the extracellular space. EX_5drib_e, no gene assigned.
- L-alanine-L-glutamate <-> in the extracellular space. L-alanine-L-glutamate exchange, no gene assigned.
- Alpha L Arabinan <-> in the extracellular space. Alpha L Arabinan exchange, no gene assigned.
- L Arabinitol <-> in the extracellular space. L Arabinitol exchange, no gene assigned.
- Acetate <-> in the extracellular space. Acetate exchange, no gene assigned.
- Acetaldehyde <-> in the extracellular space. Acetaldehyde exchange, no gene assigned.
- N-Acetyl-L-glutamate <-> in the extracellular space. Exchange of N-Acetyl-L-Glutamate, no gene assigned.
- R Acetoin <-> in the extracellular space. EX actn R LPAREN e RPAREN, no gene assigned.
- Acetamide <-> in the extracellular space. EX ad LPAREN e RPAREN, no gene assigned.
- Adenosine <-> in the extracellular space. Adenosine exchange, no gene assigned.
- 2-Oxoglutarate <-> in the extracellular space. 2-Oxoglutarate exchange, no gene assigned.
- Ala L asp L <-> in the extracellular space. Ala L asp L exchange, no gene assigned.
- Ala L glu L <-> in the extracellular space. Ala L glu L exchange, no gene assigned.
- Ala-L-Thr-L <-> in the extracellular space. EX_ala_L_thr__L_e, no gene assigned.
- L-Alanine <-> in the extracellular space. L-Alanine exchange, no gene assigned.
- Ala-Gln <-> in the extracellular space. Ala-gln exchange, no gene assigned.
- Ala-His <-> in the extracellular space. Ala-His exchange, no gene assigned.
- Ala-Leu <-> in the extracellular space. Ala-leu exchange, no gene assigned.
- L-alanylglycine <-> in the extracellular space. L-alanylglycine exchange, no gene assigned.
- Allantoin <-> in the extracellular space. Allantoin exchange, no gene assigned.
- N-Acetyl-D-glucosamine(anhydrous)N-Acetylmuramic acid <-> in the extracellular space. N-Acetyl-D-glucosamine(anhydrous)N-Acetylmuramic acid exchange, no gene assigned.
- L-Arabinose <-> in the extracellular space. L-Arabinose exchange, no gene assigned.
- Alpha-L-Arabinan (3 subunits) <-> in the extracellular space. Alpha-L-Arabinan (3 subunits) exchange, no gene assigned.
- L-Arginine <-> in the extracellular space. L-Arginine exchange, no gene assigned.
- L-Asparagine <-> in the extracellular space. L-Asparagine exchange, no gene assigned.
- Arsenite <-> in the extracellular space. Arsenite exchange, no gene assigned.
- Arsenate <-> in the extracellular space. Arsenate exchange, no gene assigned.
- L-Aspartate <-> in the extracellular space. L-Aspartate exchange, no gene assigned.
- Biotin <-> in the extracellular space. Biotin exchange, no gene assigned.
- Butyrate (n-C4:0) <-> in the extracellular space. Butyrate (n-C4:0) exchange, no gene assigned.
- Benzoate <-> in the extracellular space. Benzoate exchange, no gene assigned.
- Calcium <-> in the extracellular space. Calcium exchange (EC 3.6.3.8), no gene assigned.
- L-Carnosine <-> in the extracellular space. Exchange reaction for carnosine, no gene assigned.
- Catechol <-> in the extracellular space. EX catechol LPAREN e RPAREN, no gene assigned.
- Cellobiose <-> in the extracellular space. Cellobiose exchange, no gene assigned.
- Cys Gly <-> in the extracellular space. Cys-Gly exchange, no gene assigned.
- Methanethiol <-> in the extracellular space. EX ch4s LPAREN e RPAREN, no gene assigned.
- Choline <-> in the extracellular space. Choline exchange, no gene assigned.
- Choline sulfate <-> in the extracellular space. EX chols LPAREN e RPAREN, no gene assigned.
- Chsterol c <-> in the extracellular space. Cholesterol exchange, no gene assigned.
- Citrate <-> in the extracellular space. Citrate exchange, no gene assigned.
- Chloride <-> in the extracellular space. Chloride exchange, no gene assigned.
- CO2 <-> in the extracellular space. CO2 exchange, no gene assigned.
- Carbon monoxide <-> in the extracellular space. EX co LPAREN e RPAREN, no gene assigned.
- CoA <-> in the extracellular space. EX coa LPAREN e RPAREN, no gene assigned.
- Co2+ <-> in the extracellular space. Co2+ exchange, no gene assigned.
- Creatine cytosol <-> in the extracellular space. Creatine exchange, no gene assigned.
- L-Carnitine <-> in the extracellular space. L-Carnitine exchange, no gene assigned.
- Cytosine <-> in the extracellular space. Cytosine exchange, no gene assigned.
- Copper <-> in the extracellular space. Cu2+ exchange, no gene assigned.
- Hydrogen cyanide <-> in the extracellular space. Hydrogen cyanide exchange, no gene assigned.
- L-Cysteine <-> in the extracellular space. L-Cysteine exchange, no gene assigned.
- Cytidine <-> in the extracellular space. Cytidine exchange, no gene assigned.
- 2,3-dihydroxybenzoate <-> in the extracellular space. EX_d23hb_e, no gene assigned.
- Deoxyadenosine <-> in the extracellular space. Deoxyadenosine exchange, no gene assigned.
- Deoxycytidine <-> in the extracellular space. Deoxycytidine exchange, no gene assigned.
- Dextrin <-> in the extracellular space. Dextrin exchange, no gene assigned.
- Deoxyguanosine <-> in the extracellular space. Deoxyguanosine exchange, no gene assigned.
- Deoxyinosine <-> in the extracellular space. Deoxyinosine exchange, no gene assigned.
- Deoxyribose <-> in the extracellular space. Deoxy D Ribose exchange, no gene assigned.
- Deoxyuridine <-> in the extracellular space. Deoxyuridine exchange, no gene assigned.
- Enterochelin <-> in the extracellular space. Enterochelin exchange, no gene assigned.
- Ethanolamine <-> in the extracellular space. Ethanolamine exchange, no gene assigned.
- Ethanol <-> in the extracellular space. Ethanol exchange, no gene assigned.
- Formaldehyde <-> in the extracellular space. Formaldehyde exchange, no gene assigned.
- Fe2+ <-> in the extracellular space. Fe2+ exchange, no gene assigned.
- Iron (Fe3+) <-> in the extracellular space. Fe3+ exchange, no gene assigned.
- Fe(III)dicitrate <-> in the extracellular space. Fe(III)dicitrate exchange, no gene assigned.
- 2-3-dihydroxybenzoylserine trimer-Fe-III <-> in the extracellular space. 2-3-dihydroxybenzoylserine trimer-Fe-III Exchange, no gene assigned.
- Ferrypyoverdine P putida KT2440 specific <-> in the extracellular space. Ferrypyoverdine  P putida KT2440 specific  exchange, no gene assigned.
- Fe-enterobactin <-> in the extracellular space. Fe-enterobactin exchange, no gene assigned.
- Folate <-> in the extracellular space. EX fol LPAREN e RPAREN, no gene assigned.
- Formate <-> in the extracellular space. Formate exchange, no gene assigned.
- D-Fructose <-> in the extracellular space. D-Fructose exchange, no gene assigned.
- L-Fucose <-> in the extracellular space. L-Fucose exchange, no gene assigned.
- Fumarate <-> in the extracellular space. Fumarate exchange, no gene assigned.
- Sn-Glycero-3-phosphocholine <-> in the extracellular space. Sn-Glycero-3-phosphocholine exchange, no gene assigned.
- Glycerophosphoglycerol <-> in the extracellular space. Glycerophosphoglycerol exchange, no gene assigned.
- Glycerophosphoserine <-> in the extracellular space. Glycerophosphoserine exchange, no gene assigned.
- Beta D-Galactose <-> in the extracellular space. Beta D-Galactose exchange, no gene assigned.
- D-Galactose <-> in the extracellular space. D-Galactose exchange, no gene assigned.
- D-Galactarate <-> in the extracellular space. D-Galactarate exchange, no gene assigned.
- Galactomannan(n=4 repeat units mannose, alpha-1,4 man) <-> in the extracellular space. Galactomannan(n=4 repeat units mannose, beta-1,4 man) exchange, no gene assigned.
- Galactomannan(n=6 repeat units mannose, alpha-1,4 man) <-> in the extracellular space. Galactomannan(n=6 repeat units mannose, beta-1,4 man) exchange, no gene assigned.
- D-Galacturonate <-> in the extracellular space. D-Galacturonate exchange, no gene assigned.
- D-Glucose <-> in the extracellular space. D-Glucose exchange, no gene assigned.
- Glucomannan (n=4 repeat units, glc beta-1,4 man) <-> in the extracellular space. Glucomannan (n=4 repeat units, glc beta-1,4 man) exchange, no gene assigned.
- Glucomannan (n=6 repeat units, glc beta-1,4 man) <-> in the extracellular space. Glucomannan (n=6 repeat units, glc beta-1,4 man) exchange, no gene assigned.
- D Gluconate <-> in the extracellular space. D Gluconate exchange, no gene assigned.
- D-Gluconate <-> in the extracellular space. D-Gluconate exchange, no gene assigned.
- D-Glucuronate <-> in the extracellular space. D-Glucuronate exchange, no gene assigned.
- L-Glutamine <-> in the extracellular space. L-Glutamine exchange, no gene assigned.
- L-Glutamate <-> in the extracellular space. L-Glutamate exchange, no gene assigned.
- Beta-1,3/1,4-glucan (Barley, n=4, Glc beta1->3,4 Glc) <-> in the extracellular space. Beta-1,3/1,4-glucan (Barley, n=4, Glc beta1->3,4 Glc) exchange, no gene assigned.
- Beta-1,3/1,4-glucan (Barley, n=6, Glc beta1->3,4 Glc) <-> in the extracellular space. Beta-1,3/1,4-glucan (Barley, n=6, Glc beta1->3,4 Glc) exchange, no gene assigned.
- Glutarate <-> in the extracellular space. Glutarate exchange, no gene assigned.
- Gly asn L <-> in the extracellular space. Gly asn L exchange, no gene assigned.
- Gly asp L <-> in the extracellular space. Gly asp L exchange, no gene assigned.
- Gly-Cys <-> in the extracellular space. Gly-cys exchange, no gene assigned.
- Glycine <-> in the extracellular space. Glycine exchange, no gene assigned.
- Gly-Gln <-> in the extracellular space. EX_gly_gln_e, no gene assigned.
- Gly glu L <-> in the extracellular space. Gly glu L exchange, no gene assigned.
- Gly-Leu <-> in the extracellular space. EX_gly_leu_e, no gene assigned.
- Gly-Met <-> in the extracellular space. Gly-met exchange, no gene assigned.
- Gly-Phe <-> in the extracellular space. Gly-Phe exchange, no gene assigned.
- Gly pro L C7H12N2O3 <-> in the extracellular space. Gly pro L exchange, no gene assigned.
- Gly-Tyr <-> in the extracellular space. Gly-tyr exchange, no gene assigned.
- D-Glyceraldehyde <-> in the extracellular space. D-Glyceraldehyde exchange, no gene assigned.
- Glycine betaine <-> in the extracellular space. Glycine betaine exchange, no gene assigned.
- Glycerol 3-phosphate <-> in the extracellular space. Glycerol 3-phosphate exchange, no gene assigned.
- Glycerol <-> in the extracellular space. Glycerol exchange, no gene assigned.
- Glycine-glycine-glutamine tripeptide <-> in the extracellular space. EX_glyglygln_e, no gene assigned.
- Guanosine <-> in the extracellular space. Guanosine exchange, no gene assigned.
- Reduced glutathione <-> in the extracellular space. Reduced glutathione exchange, no gene assigned.
- Guanine <-> in the extracellular space. Guanine exchange, no gene assigned.
- Hydrogen <-> in the extracellular space. H2 exchange, no gene assigned.
- Hydrogen peroxide <-> in the extracellular space. Hydrogen peroxide exchange, no gene assigned.
- H2O <-> in the extracellular space. H2O exchange, no gene assigned.
- Hydrogen sulfide <-> in the extracellular space. Hydrogen sulfide exchange, no gene assigned.
- H+ <-> in the extracellular space. H+ exchange, no gene assigned.
- Bicarbonate <-> in the extracellular space. EX hco3 LPAREN e RPAREN, no gene assigned.
- 3-[(3aS,4S,5R,7aS)-5-hydroxy-7a-methyl-1-oxo-octahydro-1H-indene-4-carboxylate <-> in the extracellular space. EX_hia_e, no gene assigned.
- L-Histidine <-> in the extracellular space. L-Histidine exchange, no gene assigned.
- L-Homoserine <-> in the extracellular space. L-Homoserine exchange, no gene assigned.
- Hypoxanthine <-> in the extracellular space. Hypoxanthine exchange, no gene assigned.
- Indole 3 acetaldehyde <-> in the extracellular space. Indole 3 acetaldehyde exchange, no gene assigned.
- L-Idonate <-> in the extracellular space. L-Idonate exchange, no gene assigned.
- L-Isoleucine <-> in the extracellular space. L-Isoleucine exchange, no gene assigned.
- Indole 3 acetate <-> in the extracellular space. EX ind3ac LPAREN e RPAREN, no gene assigned.
- Indole <-> in the extracellular space. Indole exchange, no gene assigned.
- Myo-Inositol <-> in the extracellular space. Myo-Inositol exchange, no gene assigned.
- Inosine <-> in the extracellular space. Inosine exchange, no gene assigned.
- Potassium <-> in the extracellular space. K+ exchange, no gene assigned.
- L-Lactate <-> in the extracellular space. L-Lactate exchange, no gene assigned.
- Lactose <-> in the extracellular space. Lactose exchange, no gene assigned.
- L-Leucine <-> in the extracellular space. L-Leucine exchange, no gene assigned.
- Laminaribiose <-> in the extracellular space. Laminaribiose exchange, no gene assigned.
- L-Lysine <-> in the extracellular space. L-Lysine exchange, no gene assigned.
- Lysine-glutamine-glycine tripeptide <-> in the extracellular space. EX_lysglugly_e, no gene assigned.
- L-Lyxose <-> in the extracellular space. L-Lyxose exchange, no gene assigned.
- M-Xylene <-> in the extracellular space. EX m xyl LPAREN e RPAREN, no gene assigned.
- L-Malate <-> in the extracellular space. L-Malate exchange, no gene assigned.
- Maltoheptaose <-> in the extracellular space. EX malthp LPAREN e RPAREN, no gene assigned.
- Mannotetraose <-> in the extracellular space. Mannotetraose exchange, no gene assigned.
- Methanol <-> in the extracellular space. Methanol exchange, no gene assigned.
- Met L ala L C8H16N2O3S <-> in the extracellular space. Met L ala L exchange, no gene assigned.
- D-Methionine <-> in the extracellular space. D-Methionine exchange, no gene assigned.
- L-Methionine <-> in the extracellular space. L-Methionine exchange, no gene assigned.
- L methionine R oxide <-> in the extracellular space. L methionine R oxide exchange, no gene assigned.
- L Methionine S oxide <-> in the extracellular space. L Methionine S oxide exchange, no gene assigned.
- Magnesium <-> in the extracellular space. Mg exchange, no gene assigned.
- Manganese <-> in the extracellular space. Mn2+ exchange, no gene assigned.
- Molybdate <-> in the extracellular space. Molybdate exchange, no gene assigned.
- Methanesulfonate <-> in the extracellular space. Methanesulfonate exchange, no gene assigned.
- Ammonium <-> in the extracellular space. Ammonia exchange, no gene assigned.
- NMN <-> in the extracellular space. NMN exchange, no gene assigned.
- Nitrite <-> in the extracellular space. Nitrite exchange, no gene assigned.
- Nitrate <-> in the extracellular space. Nitrate exchange, no gene assigned.
- Nitric oxide <-> in the extracellular space. Nitric oxide exchange, no gene assigned.
- O2 <-> in the extracellular space. O2 exchange, no gene assigned.
- Ornithine <-> in the extracellular space. Ornithine exchange, no gene assigned.
- Oxalate <-> in the extracellular space. Oxalate exchange, no gene assigned.
- P-methyltoluene <-> in the extracellular space. EX p xyl LPAREN e RPAREN, no gene assigned.
- Phenethylamine <-> in the extracellular space. Phenethylamine exchange, no gene assigned.
- Phenol palmitic acid <-> in the extracellular space. EX phdca LPAREN e RPAREN, no gene assigned.
- L-Phenylalanine <-> in the extracellular space. L-Phenylalanine exchange, no gene assigned.
- Protoheme <-> in the extracellular space. Protoheme exchange, no gene assigned.
- Phosphate <-> in the extracellular space. Phosphate exchange, no gene assigned.
- Pimelate <-> in the extracellular space. EX pime LPAREN e RPAREN, no gene assigned.
- Propionate (n-C3:0) <-> in the extracellular space. Propionate exchange, no gene assigned.
- Phenol phthiocerol dimycocerosate (Mtb) <-> in the extracellular space. EX ppdima LPAREN e RPAREN, no gene assigned.
- Diphosphate <-> in the extracellular space. Diphosphate exchange, no gene assigned.
- L-Proline <-> in the extracellular space. L-Proline exchange, no gene assigned.
- Proline-histidine-glutamine tripeptide <-> in the extracellular space. EX_prohisglu_e, no gene assigned.
- Pseudouridine <-> in the extracellular space. EX_psuri_e, no gene assigned.
- Pentanoate <-> in the extracellular space. Pentanoate exchange, no gene assigned.
- Putrescine <-> in the extracellular space. Putrescine exchange, no gene assigned.
- Pyoverdine P putida specific <-> in the extracellular space. Pyoverdine  P putida specific  exchange, no gene assigned.
- Pyruvate <-> in the extracellular space. Pyruvate exchange, no gene assigned.
- Raffinose <-> in the extracellular space. Raffinose exchange, no gene assigned.
- D-Ribose <-> in the extracellular space. D-Ribose exchange, no gene assigned.
- L-Rhamnose <-> in the extracellular space. L-Rhamnose exchange, no gene assigned.
- Sulfur <-> in the extracellular space. EX s LPAREN e RPAREN, no gene assigned.
- Salicylate <-> in the extracellular space. 4-Hydroxy-benzyl alcohol exchange, no gene assigned.
- Salmochelin-S2-Fe-III <-> in the extracellular space. Salmochelin-S2-Fe-III Exchange, no gene assigned.
- Salmochelin-S4 <-> in the extracellular space. Salmochelin S4 exchange, no gene assigned.
- Salmochelin-S4-Fe-III <-> in the extracellular space. Salmochelin S4 Fe III exchange, no gene assigned.
- Salmochelin-SX <-> in the extracellular space. Salmochelin SX exchange, no gene assigned.
- D-Sorbitol <-> in the extracellular space. D-Sorbitol exchange, no gene assigned.
- Selenate <-> in the extracellular space. Selenate exchange, no gene assigned.
- L-Serine <-> in the extracellular space. L-Serine exchange, no gene assigned.
- Serine-glutamine-glycine tripeptide <-> in the extracellular space. EX_serglugly_e, no gene assigned.
- Siroheme <-> in the extracellular space. Siroheme exchange, no gene assigned.
- Shikimate <-> in the extracellular space. Shikimate exchange, no gene assigned.
- Selenite <-> in the extracellular space. Selenite exchange, no gene assigned.
- Sulfite <-> in the extracellular space. Sulfite exchange, no gene assigned.
- Sulfate <-> in the extracellular space. Sulfate exchange, no gene assigned.
- Spermidine <-> in the extracellular space. Spermidine exchange, no gene assigned.
- Staphyloferrin A <-> in the extracellular space. EX_stfrnA_e, no gene assigned.
- Succinate <-> in the extracellular space. Succinate exchange, no gene assigned.
- Thiocyanate <-> in the extracellular space. Thiocyanate exchange, no gene assigned.
- Tagatose <-> in the extracellular space. EX_tgt_e, no gene assigned.
- Thiamin <-> in the extracellular space. Thiamin exchange, no gene assigned.
- L-Threonine <-> in the extracellular space. L-Threonine exchange, no gene assigned.
- Thymine <-> in the extracellular space. Thymine exchange, no gene assigned.
- Thymidine <-> in the extracellular space. Thymidine exchange, no gene assigned.
- 2 4 6 Trinitrotoluene <-> in the extracellular space. 2 4 6 Trinitrotoluene exchange, no gene assigned.
- Toluene <-> in the extracellular space. EX tol LPAREN e RPAREN, no gene assigned.
- Trehalose <-> in the extracellular space. Trehalose exchange, no gene assigned.
- L-Tryptophan <-> in the extracellular space. L-Tryptophan exchange, no gene assigned.
- Thiosulfate <-> in the extracellular space. Thiosulfate exchange, no gene assigned.
- L-Tyrosine <-> in the extracellular space. L-Tyrosine exchange, no gene assigned.
- Uracil <-> in the extracellular space. Uracil exchange, no gene assigned.
- Urea <-> in the extracellular space. Urea exchange, no gene assigned.
- Uridine <-> in the extracellular space. Uridine exchange, no gene assigned.
- L-Valine <-> in the extracellular space. L-Valine exchange, no gene assigned.
- Xanthosine <-> in the extracellular space. Xanthosine exchange, no gene assigned.
- Xylotriose <-> in the extracellular space. Xylotriose exchange, no gene assigned.
- D-Xylose <-> in the extracellular space. D-Xylose exchange, no gene assigned.
- Xylan (4 backbone units, 1 glcur side chain) <-> in the extracellular space. Xylan (4 backbone units, 1 glcur side chain) exchange, no gene assigned.
- Xylan (8 backbone units, 2 glcur side chain) <-> in the extracellular space. Xylan (8 backbone units, 2 glcur side chain) exchange, no gene assigned.
- Xylobiose <-> in the extracellular space. Xylobiose exchange, no gene assigned.
- Zinc <-> in the extracellular space. Zinc exchange, no gene assigned.

Genes: JHFHOD_03794, JHFHOD_01837, JHFHOD_01838, JHFHOD_00180, JHFHOD_01921, JHFHOD_01931, JHFHOD_04358, JHFHOD_02086, JHFHOD_04321, JHFHOD_01927, JHFHOD_02273, JHFHOD_02275, JHFHOD_02276